Lactobacillus sakei subsp. sakei 23K (Tjmoutinho/Lactobacillus): Reactions with no subsystem (part 1 of 2)
Organism: Latilactobacillus sakei subsp. sakei 23K
261 reactions and 187 genes.

1. N-Acyl-L-aspartate amidohydrolase (rxn00390_c), EC 3.5.1.15
   H2O + N-Acyl-L-aspartate <-> L-Aspartate + Carboxylic acid  (cytosol)
   Genes: 314315_._12_._peg_._1729

2. aminopeptidase (rxn12637_c), EC 3.4.13.18
   H2O + gly-asp-L <-> Glycine + L-Aspartate  (cytosol)
   Genes: 314315_._12_._peg_._1482

3. Gly-Phe aminopeptidase (rxn12846_c), EC 3.4.11.2
   H2O + Gly-Phe <-> Glycine + L-Phenylalanine  (cytosol)
   Genes: 314315_._12_._peg_._1482

4. aminopeptidase (rxn12641_c), EC 3.4.13.18
   H2O + L-alanylglycine <-> Glycine + L-Alanine  (cytosol)
   Genes: 314315_._12_._peg_._1482

5. Gly-Try aminopeptidase (rxn12847_c), EC 3.4.11.2
   H2O + Gly-Tyr <-> Glycine + L-Tyrosine  (cytosol)
   Genes: 314315_._12_._peg_._1482

6. aminopeptidase (rxn12646_c), EC 3.4.13.18
   H2O + Gly-Gln <-> Glycine + L-Glutamine  (cytosol)
   Genes: 314315_._12_._peg_._1482

7. Gly-Cys aminopeptidase (rxn12844_c), EC 3.4.11.2
   H2O + Gly-Cys <-> Glycine + L-Cysteine  (cytosol)
   Genes: 314315_._12_._peg_._1482

8. methionyl aminopeptidase (rxn12634_c)
   H2O + gly-glu-L <-> L-Glutamate + Glycine  (cytosol)
   Genes: 314315_._12_._peg_._1482

9. 10-Formyltetrahydrofolate:L-glutamate ligase (ADP-forming) (rxn01210_c), EC 6.3.2.12, 6.3.2.17
   ATP + L-Glutamate + 10-Formyltetrahydrofolate -> ADP + Phosphate + H+ + 10-Formyl-THF-L-glutamate  (cytosol)
   Genes: (314315_._12_._peg_._1068 or 314315_._12_._peg_._822) and (314315_._12_._peg_._1068 or 314315_._12_._peg_._822)

10. methionyl aminopeptidase (rxn12640_c)
   H2O + ala-L-glu-L <-> L-Glutamate + L-Alanine  (cytosol)
   Genes: 314315_._12_._peg_._1482

11. 4-Hydroxy-L-glutamate:2-oxoglutarate aminotransferase (rxn02339_c), EC 2.6.1.23
   2-Oxoglutarate + 4-Hydroxy-L-glutamate <-> L-Glutamate + 4-Hydroxy-2-oxoglutarate  (cytosol)
   Genes: 314315_._12_._peg_._366

12. ATP:L-glutamate 1-phosphotransferase (rxn00181_c), EC 2.7.2.13
   ATP + L-Glutamate + H+ <-> ADP + L-Glutamyl 1-phosphate  (cytosol)
   Genes: 314315_._12_._peg_._584

13. GramPositiveBiomass auto biomass (bio1)
   41.2914 ATP + 0.00793966 NAD + 0.00793966 NADP + 0.00793966 CoA + 0.00793966 FAD + 0.00793966 Pyridoxal phosphate + 0.00793966 S-Adenosyl-L-methionine + 0.261005 L-Glutamate + 0.00793966 Heme + 0.00793966 Mn2+ + 0.409331 Glycine + 0.00793966 Zn2+ + 0.267561 L-Alanine + 0.0424026 GTP + 0.323695 L-Lysine + 0.148326 L-Aspartate + 0.00793966 GSH + 0.00793966 Sulfate + 0.193398 L-Arginine + 0.0261242 CTP + 0.261005 L-Glutamine + 0.216753 L-Serine + 0.00793966 TPP + 0.00793966 Cu2+ + 0.113498 L-Methionine + 0.0282247 UTP + 0.00793966 Ca2+ + 0.0544956 L-Tryptophan + 0.176189 L-Phenylalanine + 41.257 H+ + 0.11104 L-Tyrosine + 0.056954 L-Cysteine + 0.00793966 Tetrahydrofolate + 0.00793966 Cl- + 0.34746 L-Leucine + 0.0157761 dATP + 0.00793966 Putrescine + 0.0819482 L-Histidine + 0.161028 L-Proline + 0.148326 L-Asparagine + 0.00793966 Co2+ + 0.307716 L-Valine + 0.186842 L-Threonine + 0.00793966 Calomide + 0.00793966 10-Formyltetrahydrofolate + 0.00793966 K+ + 0.00793966 Riboflavin + 0.0110997 dGTP + 0.00793966 Mg + 0.00793966 Spermidine + 0.270429 L-Isoleucine + 0.00793966 5-Methyltetrahydrofolate + 0.0110997 dCTP + 0.0157761 TTP + 0.00793966 Siroheme + 0.00180606 Bactoprenyl diphosphate + 0.00793966 Fe2+ + 0.00793966 fe3 + 0.00180606 tcam + 0.00793966 ACP + 0.00793966 2-Demethylmenaquinone 8 + 0.00793966 Menaquinone 8 + 0.00858713 phosphatidylethanolamine dioctadecanoyl + 0.00858713 Phosphatidylglycerol dioctadecanoyl + 0.00793966 Ubiquinone-8 + 0.00180606 Peptidoglycan polymer (n subunits) + 0.00180606 glycerol teichoic acid (n=45), linked, unsubstituted + 0.00180606 glycerol teichoic acid (n=45), linked, D-ala substituted + 0.00180606 glycerol teichoic acid (n=45), linked, glucose substituted + 0.00858713 Diisoheptadecanoylphosphatidylethanolamine + 0.00858713 Dianteisoheptadecanoylphosphatidylethanolamine + 0.00858713 Diisoheptadecanoylphosphatidylglycerol + 0.00858713 Dianteisoheptadecanoylphosphatidylglycerol + 0.00180606 Stearoyllipoteichoic acid (n=24), linked, unsubstituted + 0.00180606 Isoheptadecanoyllipoteichoic acid (n=24), linked, unsubstituted + 0.00180606 Anteisoheptadecanoyllipoteichoic acid (n=24), linked, unsubstituted + 0.00180606 Stearoyllipoteichoic acid (n=24), linked, glucose substituted + 0.00180606 Isoheptadecanoyllipoteichoic acid (n=24), linked, glucose substituted + 0.00180606 Anteisoheptadecanoyllipoteichoic acid (n=24), linked, glucose substituted + 0.00180606 Stearoyllipoteichoic acid (n=24), linked, N-acetyl-D-glucosamine + 0.00180606 Isoheptadecanoyllipoteichoic acid (n=24), linked, N-acetyl-D-glucosamine + 0.00180606 Anteisoheptadecanoyllipoteichoic acid (n=24), linked, N-acetyl-D-glucosamine + 0.00180606 Stearoyllipoteichoic acid (n=24), linked, D-alanine substituted + 0.00180606 Isoheptadecanoyllipoteichoic acid (n=24), linked, D-alanine substituted + 0.00180606 Anteisoheptadecanoyllipoteichoic acid (n=24), linked, D-alanine substituted + 0.00858713 Stearoylcardiolipin (B. subtilis) + 0.00858713 Isoheptadecanoylcardiolipin (B. subtilis) + 0.00858713 Anteisoheptadecanoylcardiolipin (B. subtilis) + Protein biosynthesis + DNA replication + RNA transcription -> 45.354 H2O + 41.257 ADP + 41.2491 Phosphate + 0.184898 PPi + 0.00793966 Dimethylbenzimidazole + 0.00793966 Cobinamide + Biomass + 0.00793966 apo-ACP + 0.00722423 Peptidoglycan polymer (n-1 subunits)  (cytosol)

14. Peptidoglycan subunit synthesis (rxn10199_c)
   Undecaprenyl-diphospho-N-acetylmuramoyl--N-acetylglucosamine-L-ala-D-glu-meso-2-6-diaminopimeloyl-D-ala-D-ala + Peptidoglycan polymer (n-1 subunits) <-> Bactoprenyl diphosphate + Peptidoglycan polymer (n subunits)  (cytosol)
   Genes: 314315_._12_._peg_._408 or 314315_._12_._peg_._599 or 314315_._12_._peg_._889

15. Teichoic acid (D-alanine substituted) export (rxn10196_c), EC 3.6.3.40
   Prenol-45n teichoic acid-alanine substituted + Peptidoglycan polymer (n-1 subunits) -> H+ + Undecaprenylphosphate + glycerol teichoic acid (n=45), linked, D-ala substituted  (cytosol)

16. Teichoic acid (unsubstituted) export (rxn10194_c), EC 3.6.3.40
   Prenol-45n teichoic acid + Peptidoglycan polymer (n-1 subunits) -> H+ + Undecaprenylphosphate + glycerol teichoic acid (n=45), linked, unsubstituted  (cytosol)

17. Teichoic acid (glucose substituted) export (rxn10195_c), EC 3.6.3.40
   Prenol-45n teichoic acid-glucose substituted + Peptidoglycan polymer (n-1 subunits) -> H+ + Undecaprenylphosphate + glycerol teichoic acid (n=45), linked, glucose substituted  (cytosol)

18. methionyl aminopeptidase (rxn12644_c)
   H2O + ala-L-Thr-L <-> L-Alanine + L-Threonine  (cytosol)
   Genes: 314315_._12_._peg_._1482

19. aminopeptidase (rxn12639_c), EC 3.4.13.18
   H2O + Ala-Gln <-> L-Alanine + L-Glutamine  (cytosol)
   Genes: 314315_._12_._peg_._1482

20. aminopeptidase (rxn12633_c), EC 3.4.13.18
   H2O + ala-L-asp-L <-> L-Alanine + L-Aspartate  (cytosol)
   Genes: 314315_._12_._peg_._1482

21. aminopeptidase (rxn12642_c), EC 3.4.13.18
   H2O + Ala-His <-> L-Alanine + L-Histidine  (cytosol)
   Genes: 314315_._12_._peg_._1482

22. methionyl aminopeptidase (rxn12636_c)
   H2O + H+ + met-L-ala-L <-> L-Alanine + L-Methionine  (cytosol)
   Genes: 314315_._12_._peg_._1482

23. aminopeptidase (rxn12635_c), EC 3.4.13.18
   H2O + Gly-Met <-> Glycine + L-Methionine  (cytosol)
   Genes: 314315_._12_._peg_._1482

24. Gly-Leu aminopeptidase (rxn12845_c), EC 3.4.11.2
   H2O + Gly-Leu <-> Glycine + L-Leucine  (cytosol)
   Genes: 314315_._12_._peg_._1482

25. Glycodeoxycholate amidohydrolase (rxn03094_c), EC 3.5.1.24
   H2O + Glycodeoxycholate <-> Glycine + Deoxycholate  (cytosol)
   Genes: 314315_._12_._peg_._834

26. methionyl aminopeptidase (rxn12645_c)
   H2O + gly-asn-L <-> Glycine + L-Asparagine  (cytosol)
   Genes: 314315_._12_._peg_._1482

27. Taurodeoxycholate amidohydrolase (rxn03095_c), EC 3.5.1.24
   H2O + Taurodeoxycholate <-> Taurine + Deoxycholate  (cytosol)
   Genes: 314315_._12_._peg_._834

28. thiazole phosphate synthesis (rxn09310_c)
   ATP + L-Tyrosine + L-Cysteine + 1-deoxy-D-xylulose5-phosphate -> H2O + CO2 + PPi + AMP + L-Alanine + 2 H+ + 4-Methyl-5--2-phosphoethyl-thiazole + 4-Hydroxy-benzylalcohol  (cytosol)
   Genes: 314315_._12_._peg_._769

29. O-Acylcarnitine acylhydrolase (rxn06062_c), EC 3.1.1.28
   H2O + O-Acylcarnitine <-> Carboxylic acid + H+ + Carnitine  (cytosol)
   Genes: 314315_._12_._peg_._461

30. Acyl-CoA hydrolase (rxn05824_c), EC 3.1.2.18, 3.1.2.19, 3.1.2.20
   H2O + Acyl-CoA <-> CoA + Carboxylic acid + 2 H+  (cytosol)
   Genes: 314315_._12_._peg_._622

31. rxn07056 (rxn07056_c), EC 3.5.1.1, 3.5.1.12, 3.5.1.19
   H2O + Amide <-> NH3 + Carboxylic acid  (cytosol)
   Genes: 314315_._12_._peg_._201

32. palmitoyl-lipoteichoic acid synthesis (n=24), linked, glucose substituted (rxn10298_c), EC 2.4.1.52
   24 UDP-glucose + Palmitoyllipoteichoic acid (n=24), linked, unsubstituted <-> 24 UDP + Palmitoyllipoteichoic acid (n=24), linked, glucose substituted  (cytosol)
   Genes: 314315_._12_._peg_._1541

33. [Acyl-carrier-protein] acetyltransferase (rxn05457_c)
   CoA + Myristoyl-ACP <-> Myristoyl-CoA + ACP  (cytosol)
   Genes: 314315_._12_._peg_._792

34. stearyl-ACP:[acyl-carrier-protein] transferase (rxn05459_c), EC 2.3.1.3
   CoA + H+ + Octodecanoyl-ACP <-> strcoa + ACP  (cytosol)
   Genes: 314315_._12_._peg_._792

35. 13-methyl-tetra-decanoyl-ACP:[acyl-carrier-protein] transferase (rxn05453_c), EC 2.3.1.0
   CoA + 2 H+ + 13-methyl-tetra-decanoyl-ACP <-> fa3coa + ACP  (cytosol)
   Genes: 314315_._12_._peg_._792

36. 2-methylbutanoyl-CoA:[acyl-carrier-protein] transferase (rxn05358_c), EC 2.3.1.0
   2-Methylbutyryl-CoA + ACP <-> CoA + H+ + 2-methylbutyryl-ACP  (cytosol)
   Genes: 314315_._12_._peg_._792

37. 4-methyl-3-oxo-hexanoyl-ACP:malonyl-[acyl-carrier-protein] C-acyltransferase (decarboxylating) (rxn05359_c), EC 2.3.1.0
   Malonyl-acyl-carrierprotein- + 2-methylbutyryl-ACP -> CO2 + ACP + 4-methyl-3-oxo-hexanoyl-ACP  (cytosol)
   Genes: 314315_._12_._peg_._790 and 314315_._12_._peg_._794

38. 2-methylpropionyl-CoA:[acyl-carrier-protein] transferase (rxn05408_c), EC 2.3.1.0
   Isobutyryl-CoA + ACP <-> CoA + H+ + isobutyryl-ACP  (cytosol)
   Genes: 314315_._12_._peg_._792

39. 2-methylpropionyl-ACP:malonyl-[acyl-carrier-protein] C-acyltransferase (decarboxylating) (rxn05409_c), EC 2.3.1.0
   Malonyl-acyl-carrierprotein- + isobutyryl-ACP -> CO2 + ACP + 4-methyl-3-oxo-pentanoyl-ACP  (cytosol)
   Genes: 314315_._12_._peg_._790 and 314315_._12_._peg_._794

40. 14-methyl-hexa-decanoyl-ACP:[acyl-carrier-protein] transferase (rxn05452_c), EC 2.3.1.0
   CoA + 2 H+ + 14-methyl-hexa-decanoyl-ACP <-> fa12coa + ACP  (cytosol)
   Genes: 314315_._12_._peg_._792

41. anteisoheptadecanoyl-1-acylglycerol-3-phosphate O-acyltransferase (rxn10215_c), EC 2.3.1.51
   fa12coa + 1-anteisoheptadecanoyl-sn-glycerol 3-phosphate -> CoA + H+ + 1,2-dianteisoheptadecanoyl-sn-glycerol 3-phosphate  (cytosol)

42. anteisoheptadecanoyl-phosphatidate cytidylyltransferase (rxn10221_c), EC 2.7.7.41
   CTP + 1,2-dianteisoheptadecanoyl-sn-glycerol 3-phosphate <-> PPi + H+ + CDP-1,2-dianteisoheptadecanoylglycerol  (cytosol)
   Genes: 314315_._12_._peg_._1226

43. anteisoheptadecanoyl-CDPdiacylglycerol:sn-glycerol-3-phosphate 3-phosphatidyltransferase (rxn10260_c), EC 2.7.8.5
   Glycerol-3-phosphate + CDP-1,2-dianteisoheptadecanoylglycerol <-> CMP + Dianteisoheptadecanoylphosphatidylglycerophosphate  (cytosol)
   Genes: 314315_._12_._peg_._477

44. anteisoheptadecanoyl-Phosphatidylglycerophosphate phosphohydrolase (rxn10266_c), EC 3.1.3.27
   H2O + Dianteisoheptadecanoylphosphatidylglycerophosphate -> Phosphate + H+ + Dianteisoheptadecanoylphosphatidylglycerol  (cytosol)

45. anteisoheptadecanoyl-cardiolipin synthase (rxn10338_c)
   2 Dianteisoheptadecanoylphosphatidylglycerol -> Glycerol + Anteisoheptadecanoylcardiolipin (B. subtilis)  (cytosol)

46. Glycerophosphodiester phosphodiesterase (Glycerophosphoglycerol) (rxn08669_c), EC 3.1.4.46
   H2O + Glycerophosphoglycerol <-> H+ + Glycerol-3-phosphate + Glycerol  (cytosol)
   Genes: 314315_._12_._peg_._237 or 314315_._12_._peg_._419 or 314315_._12_._peg_._569

47. isopentadecanoyl-CDPdiacylglycerol:sn-glycerol-3-phosphate 3-phosphatidyltransferase (rxn10262_c), EC 2.7.8.5
   Glycerol-3-phosphate + CDP-1,2-diisopentadecanoylglycerol <-> CMP + Diisopentadecanoylphosphatidylglycerophosphate  (cytosol)
   Genes: 314315_._12_._peg_._477

48. anteisopentadecanoyl-CDPdiacylglycerol:sn-glycerol-3-phosphate 3-phosphatidyltransferase (rxn10263_c), EC 2.7.8.5
   Glycerol-3-phosphate + CDP-1,2-dianteisopentadecanoylglycerol <-> CMP + Dianteisopentadecanoylphosphatidylglycerophosphate  (cytosol)
   Genes: 314315_._12_._peg_._477

49. Phosphatidylglycerol synthase (n-C16:0) (rxn09111_c), EC 2.7.8.5
   Glycerol-3-phosphate + CDP-1,2-dihexadecanoylglycerol <-> CMP + Phosphatidylglycerophosphate dihexadecanoyl  (cytosol)
   Genes: 314315_._12_._peg_._477

50. Phosphatidylglycerol synthase (n-C18:1) (rxn09114_c), EC 2.7.8.5
   Glycerol-3-phosphate + CDP-1,2-dioctadec-11-enoylglycerol <-> CMP + Phosphatidylglycerophosphate dioctadec-11-enoyl  (cytosol)
   Genes: 314315_._12_._peg_._477

51. isohexadecanoyl-CDPdiacylglycerol:sn-glycerol-3-phosphate 3-phosphatidyltransferase (rxn10264_c), EC 2.7.8.5
   Glycerol-3-phosphate + CDP-1,2-diisohexadecanoylglycerol <-> CMP + Diisohexadecanoylphosphatidylglycerophosphate  (cytosol)
   Genes: 314315_._12_._peg_._477

52. glycerol-3-phosphate dehydrogenase (menaquinone-8) (rxn08557_c), EC 1.1.99.5
   Glycerol-3-phosphate + Menaquinone 8 -> Glycerone-phosphate + Menaquinol 8  (cytosol)
   Genes: 314315_._12_._peg_._628

53. Phosphatidylglycerol synthase (n-C18:0) (rxn09113_c), EC 2.7.8.5
   Glycerol-3-phosphate + CDP-1,2-dioctadecanoylglycerol <-> CMP + Phosphatidylglycerophosphate dioctadecanoyl  (cytosol)
   Genes: 314315_._12_._peg_._477

54. Phosphatidylglycerol synthase (n-C14:1) (rxn09110_c), EC 2.7.8.5
   Glycerol-3-phosphate + CDP-1,2-ditetradec-7-enoylglycerol <-> CMP + Phosphatidylglycerophosphate ditetradec-7-enoyl  (cytosol)
   Genes: 314315_._12_._peg_._477

55. Phosphatidylglycerol synthase (n-C14:0) (rxn09109_c), EC 2.7.8.5
   Glycerol-3-phosphate + CDP-1,2-ditetradecanoylglycerol <-> CMP + Phosphatidylglycerophosphate ditetradecanoyl  (cytosol)
   Genes: 314315_._12_._peg_._477

56. isoheptadecanoyl-CDPdiacylglycerol:sn-glycerol-3-phosphate 3-phosphatidyltransferase (rxn10259_c), EC 2.7.8.5
   Glycerol-3-phosphate + CDP-1,2-diisoheptadecanoylglycerol <-> CMP + Diisoheptadecanoylphosphatidylglycerophosphate  (cytosol)
   Genes: 314315_._12_._peg_._477

57. isoheptadecanoyl-Phosphatidylglycerophosphate phosphohydrolase (rxn10265_c), EC 3.1.3.27
   H2O + Diisoheptadecanoylphosphatidylglycerophosphate -> Phosphate + H+ + Diisoheptadecanoylphosphatidylglycerol  (cytosol)

58. isoheptadecanoyl-cardiolipin synthase (rxn10337_c)
   2 Diisoheptadecanoylphosphatidylglycerol -> Glycerol + Isoheptadecanoylcardiolipin (B. subtilis)  (cytosol)

59. isotetradecanoyl-CDPdiacylglycerol:sn-glycerol-3-phosphate 3-phosphatidyltransferase (rxn10261_c), EC 2.7.8.5
   Glycerol-3-phosphate + CDP-1,2-diisotetradecanoylglycerol <-> CMP + Diisotetradecanoylphosphatidylglycerophosphate  (cytosol)
   Genes: 314315_._12_._peg_._477

60. Phosphatidylglycerol synthase (n-C12:0) (rxn09108_c), EC 2.7.8.5
   Glycerol-3-phosphate + CDP-1,2-didodecanoylglycerol <-> CMP + Phosphatidylglycerophosphate didodecanoyl  (cytosol)
   Genes: 314315_._12_._peg_._477

61. Phosphatidylglycerol synthase (n-C16:1) (rxn09112_c), EC 2.7.8.5
   Glycerol-3-phosphate + CDP-1,2-dihexadec-9-enoylglycerol <-> CMP + Phosphatidylglycerophosphate dihexadec-9-enoyl  (cytosol)
   Genes: 314315_._12_._peg_._477

62. isoheptadecanoyl-glycerol-3-phosphate O-acyltransferase (rxn10205_c), EC 2.3.1.15
   Glycerol-3-phosphate + fa11coa -> CoA + 1-isoheptadecanoyl-sn-glycerol 3-phosphate  (cytosol)

63. isoheptadecanoyl-1-acylglycerol-3-phosphate O-acyltransferase (rxn10214_c), EC 2.3.1.51
   fa11coa + 1-isoheptadecanoyl-sn-glycerol 3-phosphate -> CoA + H+ + 1,2-diisoheptadecanoyl-sn-glycerol 3-phosphate  (cytosol)

64. isoheptadecanoyl-phosphatidate cytidylyltransferase (rxn10220_c), EC 2.7.7.41
   CTP + 1,2-diisoheptadecanoyl-sn-glycerol 3-phosphate <-> PPi + H+ + CDP-1,2-diisoheptadecanoylglycerol  (cytosol)
   Genes: 314315_._12_._peg_._1226

65. isoheptadecanoyl-CDPdiacylglycerol-serine O-phosphatidyltransferase (rxn10226_c), EC 2.7.8.8
   L-Serine + CDP-1,2-diisoheptadecanoylglycerol -> CMP + 2 H+ + Diisoheptadecanoylphosphatidylserine  (cytosol)

66. isoheptadecanoyl-phosphatidylserine decarboxylase (rxn10232_c), EC 4.1.1.65
   2 H+ + Diisoheptadecanoylphosphatidylserine -> CO2 + Diisoheptadecanoylphosphatidylethanolamine  (cytosol)

67. isoheptadecanoyl-phosphatidic acid phosphatase (rxn10238_c), EC 3.1.3.4
   H2O + 1,2-diisoheptadecanoyl-sn-glycerol 3-phosphate -> Phosphate + H+ + 1,2-Diisoheptadecanoyl-sn-glycerol  (cytosol)

68. isoheptadecanoyl-UDP-glucosyltransferase (monoglucosyl) (rxn10283_c)
   UDP-glucose + 1,2-Diisoheptadecanoyl-sn-glycerol -> UDP + Monoglucosyl-1,2 diisoheptadecanoylglycerol  (cytosol)

69. isoheptadecanoyl-UDP-glucosyltransferase (diglucosyl) (rxn10274_c)
   UDP-glucose + Monoglucosyl-1,2 diisoheptadecanoylglycerol -> UDP + Diglucosyl-1,2 diisoheptadecanoylglycerol  (cytosol)

70. isoheptadecanoyl-lipoteichoic acid synthesis (n=24), linked, unsubstituted (rxn10292_c), EC 2.7.8.12
   24 CDPglycerol + Diglucosyl-1,2 diisoheptadecanoylglycerol -> 24 CMP + 24 H+ + Isoheptadecanoyllipoteichoic acid (n=24), linked, unsubstituted  (cytosol)

71. isoheptadecanoyl-lipoteichoic acid synthesis (n=24), linked, glucose substituted (rxn10301_c), EC 2.4.1.52
   24 UDP-glucose + Isoheptadecanoyllipoteichoic acid (n=24), linked, unsubstituted <-> 24 UDP + Isoheptadecanoyllipoteichoic acid (n=24), linked, glucose substituted  (cytosol)
   Genes: 314315_._12_._peg_._1541

72. isoheptadecanoyl-lipoteichoic acid synthesis (n=24), unlinked, D-alanine substituted (rxn10319_c)
   24 ATP + 24 D-Alanine + Isoheptadecanoyllipoteichoic acid (n=24), linked, unsubstituted -> 24 PPi + 24 AMP + 48 H+ + Isoheptadecanoyllipoteichoic acid (n=24), linked, D-alanine substituted  (cytosol)
   Genes: 314315_._12_._peg_._391

73. isoheptadecanoyl-lipoteichoic acid synthesis (n=24), linked, N-acetylglucosamine substituted (rxn10310_c), EC 2.7.8.-
   24 UDP-N-acetylglucosamine + Isoheptadecanoyllipoteichoic acid (n=24), linked, unsubstituted -> 24 UDP + Isoheptadecanoyllipoteichoic acid (n=24), linked, N-acetyl-D-glucosamine  (cytosol)

74. Lysophospholipase L2 (2-acylglycerophosphotidate, n-C18:0) (rxn08822_c), EC 3.1.1.5
   2 H+ + Glycerol-3-phosphate + ocdca -> H2O + 2-octadecanoyl-sn-glycerol 3-phosphate  (cytosol)

75. Phospholipase A1 (phosphatidate, n-C18:0) (periplasm) (rxn09128_c), EC 3.1.1.32
   H+ + ocdca + 2-octadecanoyl-sn-glycerol 3-phosphate -> H2O + 1,2-dioctadecanoyl-sn-glycerol 3-phosphate  (cytosol)

76. CDP-diacylglycerol synthetase (n-C18:0) (rxn08311_c), EC 2.7.7.41
   CTP + 1,2-dioctadecanoyl-sn-glycerol 3-phosphate <-> PPi + H+ + CDP-1,2-dioctadecanoylglycerol  (cytosol)
   Genes: 314315_._12_._peg_._1226

77. Phosphatidate phosphatase (n-C18:0) (rxn09067_c), EC 3.1.3.4
   H2O + 1,2-dioctadecanoyl-sn-glycerol 3-phosphate -> Phosphate + H+ + 1,2-Diacyl-sn-glycerol dioctadecanoyl  (cytosol)

78. stearoyl-UDP-glucosyltransferase (monoglucosyl) (rxn10282_c)
   UDP-glucose + 1,2-Diacyl-sn-glycerol dioctadecanoyl -> UDP + Monoglucosyl-1,2 distearoylglycerol  (cytosol)

79. stearoyl-UDP-glucosyltransferase (diglucosyl) (rxn10273_c)
   UDP-glucose + Monoglucosyl-1,2 distearoylglycerol -> UDP + Diglucosyl-1,2 distearoylglycerol  (cytosol)

80. stearoyl-lipoteichoic acid synthesis (n=24), linked, unsubstituted (rxn10291_c), EC 2.7.8.12
   24 CDPglycerol + Diglucosyl-1,2 distearoylglycerol -> 24 CMP + 24 H+ + Stearoyllipoteichoic acid (n=24), linked, unsubstituted  (cytosol)

81. stearoyl-lipoteichoic acid synthesis (n=24), linked, glucose substituted (rxn10300_c), EC 2.4.1.52
   24 UDP-glucose + Stearoyllipoteichoic acid (n=24), linked, unsubstituted <-> 24 UDP + Stearoyllipoteichoic acid (n=24), linked, glucose substituted  (cytosol)
   Genes: 314315_._12_._peg_._1541

82. stearoyl-lipoteichoic acid synthesis (n=24), unlinked, D-alanine substituted (rxn10318_c)
   24 ATP + 24 D-Alanine + Stearoyllipoteichoic acid (n=24), linked, unsubstituted -> 24 PPi + 24 AMP + 48 H+ + Stearoyllipoteichoic acid (n=24), linked, D-alanine substituted  (cytosol)
   Genes: 314315_._12_._peg_._391

83. stearoyl-lipoteichoic acid synthesis (n=24), linked, N-acetylglucosamine substituted (rxn10309_c), EC 2.7.8.-
   24 UDP-N-acetylglucosamine + Stearoyllipoteichoic acid (n=24), linked, unsubstituted -> 24 UDP + Stearoyllipoteichoic acid (n=24), linked, N-acetyl-D-glucosamine  (cytosol)

84. anteisoheptadecanoyl-glycerol-3-phosphate O-acyltransferase (rxn10206_c), EC 2.3.1.15
   Glycerol-3-phosphate + fa12coa -> CoA + 1-anteisoheptadecanoyl-sn-glycerol 3-phosphate  (cytosol)

85. anteisoheptadecanoyl-CDPdiacylglycerol-serine O-phosphatidyltransferase (rxn10227_c), EC 2.7.8.8
   L-Serine + CDP-1,2-dianteisoheptadecanoylglycerol -> CMP + 2 H+ + Dianteisoheptadecanoylphosphatidylserine  (cytosol)

86. anteisoheptadecanoyl-phosphatidylserine decarboxylase (rxn10233_c), EC 4.1.1.65
   2 H+ + Dianteisoheptadecanoylphosphatidylserine -> CO2 + Dianteisoheptadecanoylphosphatidylethanolamine  (cytosol)

87. anteisoheptadecanoyl-phosphatidic acid phosphatase (rxn10239_c), EC 3.1.3.4
   H2O + 1,2-dianteisoheptadecanoyl-sn-glycerol 3-phosphate -> Phosphate + H+ + 1,2-Dianteisoheptadecanoyl-sn-glycerol  (cytosol)

88. anteisoheptadecanoyl-UDP-glucosyltransferase (monoglucosyl) (rxn10284_c)
   UDP-glucose + 1,2-Dianteisoheptadecanoyl-sn-glycerol -> UDP + Monoglucosyl-1,2 dianteisoheptadecanoylglycerol  (cytosol)

89. anteisoheptadecanoyl-UDP-glucosyltransferase (diglucosyl) (rxn10275_c)
   UDP-glucose + Monoglucosyl-1,2 dianteisoheptadecanoylglycerol -> UDP + Diglucosyl-1,2 dianteisoheptadecanoylglycerol  (cytosol)

90. anteisoheptadecanoyl-lipoteichoic acid synthesis (n=24), linked, unsubstituted (rxn10293_c), EC 2.7.8.12
   24 CDPglycerol + Diglucosyl-1,2 dianteisoheptadecanoylglycerol -> 24 CMP + 24 H+ + Anteisoheptadecanoyllipoteichoic acid (n=24), linked, unsubstituted  (cytosol)

91. anteisoheptadecanoyl-lipoteichoic acid synthesis (n=24), linked, glucose substituted (rxn10302_c), EC 2.4.1.52
   24 UDP-glucose + Anteisoheptadecanoyllipoteichoic acid (n=24), linked, unsubstituted <-> 24 UDP + Anteisoheptadecanoyllipoteichoic acid (n=24), linked, glucose substituted  (cytosol)
   Genes: 314315_._12_._peg_._1541

92. anteisoheptadecanoyl-lipoteichoic acid synthesis (n=24), unlinked, D-alanine substituted (rxn10320_c)
   24 ATP + 24 D-Alanine + Anteisoheptadecanoyllipoteichoic acid (n=24), linked, unsubstituted -> 24 PPi + 24 AMP + 48 H+ + Anteisoheptadecanoyllipoteichoic acid (n=24), linked, D-alanine substituted  (cytosol)
   Genes: 314315_._12_._peg_._391

93. anteisoheptadecanoyl-lipoteichoic acid synthesis (n=24), linked, N-acetylglucosamine substituted (rxn10311_c), EC 2.7.8.-
   24 UDP-N-acetylglucosamine + Anteisoheptadecanoyllipoteichoic acid (n=24), linked, unsubstituted -> 24 UDP + Anteisoheptadecanoyllipoteichoic acid (n=24), linked, N-acetyl-D-glucosamine  (cytosol)

94. 12-methyl-tetra-decanoyl-ACP:[acyl-carrier-protein] transferase (rxn05451_c), EC 2.3.1.0
   CoA + 2 H+ + 12-methyl-tetra-decanoyl-ACP <-> fa4coa + ACP  (cytosol)
   Genes: 314315_._12_._peg_._792

95. 12-methyl-tridecanoyl-ACP:[acyl-carrier-protein] transferase (rxn05455_c), EC 2.3.1.0
   CoA + 2 H+ + 12-methyl-tridecanoyl-ACP <-> fa1coa + ACP  (cytosol)
   Genes: 314315_._12_._peg_._792

96. 15-methyl-hexa-decanoyl-ACP:[acyl-carrier-protein] transferase (rxn05454_c), EC 2.3.1.0
   CoA + 2 H+ + 15-methyl-hexa-decanoyl-ACP <-> fa11coa + ACP  (cytosol)
   Genes: 314315_._12_._peg_._792

97. 14-methyl-pentadecanoyl-ACP:[acyl-carrier-protein] transferase (rxn05456_c), EC 2.3.1.0
   CoA + 2 H+ + 14-methyl-pentadecanoyl-ACP <-> fa6coa + ACP  (cytosol)
   Genes: 314315_._12_._peg_._792

98. 3-methylbutanoyl-CoA:[acyl-carrier-protein] transferase (rxn05383_c), EC 2.3.1.0
   Isovaleryl-CoA + ACP <-> CoA + H+ + isovaleryl-ACP  (cytosol)
   Genes: 314315_._12_._peg_._792

99. 3-methylbutanoyl-ACP:malonyl-[acyl-carrier-protein] C-acyltransferase (decarboxylating) (rxn05384_c), EC 2.3.1.0
   Malonyl-acyl-carrierprotein- + isovaleryl-ACP -> CO2 + ACP + 5-methyl-3-oxo-hexanoyl-ACP  (cytosol)
   Genes: 314315_._12_._peg_._790 and 314315_._12_._peg_._794

100. 5-methyl-3-oxo-hexanoyl-ACP:NADP+ oxidoreductase (rxn05385_c), EC 1.1.1.0
   NADPH + H+ + 5-methyl-3-oxo-hexanoyl-ACP -> NADP + 5-methyl-3-hydroxy-hexanoyl-ACP  (cytosol)

101. 5-methyl-3-hydroxy-hexanoyl-ACP hydro-lyase (rxn05386_c), EC 4.2.1.0
   5-methyl-3-hydroxy-hexanoyl-ACP -> H2O + 5-methyl-trans-hex-2-enoyl-ACP  (cytosol)

102. 5-methyl-trans-hex-2-enoyl-ACP:NAD+ oxidoreductase (A-specific) (rxn05439_c), EC 1.3.1.0
   NADH + H+ + 5-methyl-trans-hex-2-enoyl-ACP -> NAD + 5-methyl-hexanoyl-ACP  (cytosol)
   Genes: 314315_._12_._peg_._800

103. 5-methyl-hexanoyl-ACP:malonyl-[acyl-carrier-protein] C-acyltransferase (decarboxylating) (rxn05388_c), EC 2.3.1.0
   Malonyl-acyl-carrierprotein- + 5-methyl-hexanoyl-ACP -> CO2 + ACP + 7-methyl-3-oxo-octanoyl-ACP  (cytosol)
   Genes: 314315_._12_._peg_._790 and 314315_._12_._peg_._794

104. 7-methyl-3-oxo-octanoyl-ACP:NADP+ oxidoreductase (rxn05389_c), EC 1.1.1.0
   NADPH + H+ + 7-methyl-3-oxo-octanoyl-ACP -> NADP + 7-methyl-3-hydroxy-octanoyl-ACP  (cytosol)

105. 7-methyl-3-hydroxy-octanoyl-ACP hydro-lyase (rxn05390_c), EC 4.2.1.0
   7-methyl-3-hydroxy-octanoyl-ACP -> H2O + 7-methyl-trans-oct-2-enoyl-ACP  (cytosol)

106. 7-methyl-trans-oct-2-enoyl-ACP:NAD+ oxidoreductase (A-specific) (rxn05440_c), EC 1.3.1.0
   NADH + H+ + 7-methyl-trans-oct-2-enoyl-ACP -> NAD + 7-methyl-octanoyl-ACP  (cytosol)
   Genes: 314315_._12_._peg_._800

107. 7-methyl-octanoyl-ACP:malonyl-[acyl-carrier-protein] C-acyltransferase (decarboxylating) (rxn05392_c), EC 2.3.1.0
   Malonyl-acyl-carrierprotein- + 7-methyl-octanoyl-ACP -> CO2 + ACP + 9-methyl-3-oxo-decanoyl-ACP  (cytosol)
   Genes: 314315_._12_._peg_._790 and 314315_._12_._peg_._794

108. 9-methyl-3-oxo-decanoyl-ACP:NADP+ oxidoreductase (rxn05393_c), EC 1.1.1.0
   NADPH + H+ + 9-methyl-3-oxo-decanoyl-ACP -> NADP + 9-methyl-3-hydroxy-decanoyl-ACP  (cytosol)

109. 9-methyl-3-hydroxy-decanoyl-ACP hydro-lyase (rxn05394_c), EC 4.2.1.0
   9-methyl-3-hydroxy-decanoyl-ACP -> H2O + 9-methyl-trans-dec-2-enoyl-ACP  (cytosol)

110. 9-methyl-trans-dec-2-enoyl-ACP:NAD+ oxidoreductase (A-specific) (rxn05441_c), EC 1.3.1.0
   NADH + H+ + 9-methyl-trans-dec-2-enoyl-ACP -> NAD + 9-methyl-decanoyl-ACP  (cytosol)
   Genes: 314315_._12_._peg_._800

111. 9-methyl-decanoyl-ACP:malonyl-[acyl-carrier-protein] C-acyltransferase (decarboxylating) (rxn05396_c), EC 2.3.1.0
   Malonyl-acyl-carrierprotein- + 9-methyl-decanoyl-ACP -> CO2 + ACP + 11-methyl-3-oxo-dodecanoyl-ACP  (cytosol)
   Genes: 314315_._12_._peg_._790 and 314315_._12_._peg_._794

112. 11-methyl-3-oxo-dodecanoyl-ACP:NADP+ oxidoreductase (rxn05397_c), EC 1.1.1.0
   NADPH + H+ + 11-methyl-3-oxo-dodecanoyl-ACP -> NADP + 11-methyl-3-hydroxy-dodecanoyl-ACP  (cytosol)

113. 11-methyl-3-hydroxy-dodecanoyl-ACP hydro-lyase (rxn05398_c), EC 4.2.1.0
   11-methyl-3-hydroxy-dodecanoyl-ACP -> H2O + 11-methyl-trans-dodec-2-enoyl-ACP  (cytosol)

114. 11-methyl-trans-dodec-2-enoyl-ACP:NAD+ oxidoreductase (A-specific) (rxn05442_c), EC 1.3.1.0
   NADH + H+ + 11-methyl-trans-dodec-2-enoyl-ACP -> NAD + 11-methyl-dodecanoyl-ACP  (cytosol)
   Genes: 314315_._12_._peg_._800

115. 11-methyl-dodecanoyl-ACP:malonyl-[acyl-carrier-protein] C-acyltransferase (decarboxylating) (rxn05400_c), EC 2.3.1.0
   Malonyl-acyl-carrierprotein- + 11-methyl-dodecanoyl-ACP -> CO2 + ACP + 13-methyl-3-oxo-tetra-decanoyl-ACP  (cytosol)
   Genes: 314315_._12_._peg_._790 and 314315_._12_._peg_._794

116. 13-methyl-3-oxo-tetra-decanoyl-ACP:NADP+ oxidoreductase (rxn05401_c), EC 1.1.1.0
   NADPH + H+ + 13-methyl-3-oxo-tetra-decanoyl-ACP -> NADP + 13-methyl-3-hydroxy-tetra-decanoyl-ACP  (cytosol)

117. 13-methyl-3-hydroxy-tetra-decanoyl-ACP hydro-lyase (rxn05402_c), EC 4.2.1.0
   13-methyl-3-hydroxy-tetra-decanoyl-ACP -> H2O + 13-methyl-trans-tetra-dec-2-enoyl-ACP  (cytosol)

118. 13-methyl-trans-tetra-dec-2-enoyl-ACP:NAD+ oxidoreductase (A-specific) (rxn05443_c), EC 1.3.1.0
   NADH + H+ + 13-methyl-trans-tetra-dec-2-enoyl-ACP -> NAD + 13-methyl-tetra-decanoyl-ACP  (cytosol)
   Genes: 314315_._12_._peg_._800

119. 13-methyl-tetra-decanoyl-ACP:malonyl-[acyl-carrier-protein] C-acyltransferase (decarboxylating) (rxn05404_c), EC 2.3.1.0
   Malonyl-acyl-carrierprotein- + 13-methyl-tetra-decanoyl-ACP -> CO2 + ACP + 15-methyl-3-oxo-hexa-decanoyl-ACP  (cytosol)
   Genes: 314315_._12_._peg_._790 and 314315_._12_._peg_._794

120. 15-methyl-3-oxo-hexa-decanoyl-ACP:NADP+ oxidoreductase (rxn05405_c), EC 1.1.1.0
   NADPH + H+ + 15-methyl-3-oxo-hexa-decanoyl-ACP -> NADP + 15-methyl-3-hydroxy-hexa-decanoyl-ACP  (cytosol)

121. 15-methyl-3-hydroxy-hexa-decanoyl-ACP hydro-lyase (rxn05406_c), EC 4.2.1.0
   15-methyl-3-hydroxy-hexa-decanoyl-ACP -> H2O + 15-methyl-trans-hexa-dec-2-enoyl-ACP  (cytosol)

122. 15-methyl-trans-hexa-dec-2-enoyl-ACP:NAD+ oxidoreductase (A-specific) (rxn05444_c), EC 1.3.1.0
   NADH + H+ + 15-methyl-trans-hexa-dec-2-enoyl-ACP -> NAD + 15-methyl-hexa-decanoyl-ACP  (cytosol)
   Genes: 314315_._12_._peg_._800

123. 4-methyl-3-oxo-hexanoyl-ACP:NADP+ oxidoreductase (rxn05360_c), EC 1.1.1.0
   NADPH + H+ + 4-methyl-3-oxo-hexanoyl-ACP -> NADP + 4-methyl-3-hydroxy-hexanoyl-ACP  (cytosol)

124. 4-methyl-3-hydroxy-hexanoyl-ACP hydro-lyase (rxn05361_c), EC 4.2.1.0
   4-methyl-3-hydroxy-hexanoyl-ACP -> H2O + 4-methyl-trans-hex-2-enoyl-ACP  (cytosol)

125. 4-methyl-trans-hex-2-enoyl-ACP:NAD+ oxidoreductase (A-specific) (rxn05433_c), EC 1.3.1.0
   NADH + H+ + 4-methyl-trans-hex-2-enoyl-ACP -> NAD + 4-methyl-hexanoyl-ACP  (cytosol)
   Genes: 314315_._12_._peg_._800

126. 4-methyl-hexanoyl-ACP:malonyl-[acyl-carrier-protein] C-acyltransferase (decarboxylating) (rxn05363_c), EC 2.3.1.0
   Malonyl-acyl-carrierprotein- + 4-methyl-hexanoyl-ACP -> CO2 + ACP + 6-methyl-3-oxo-octanoyl-ACP  (cytosol)
   Genes: 314315_._12_._peg_._790 and 314315_._12_._peg_._794

127. 6-methyl-3-oxo-octanoyl-ACP:NADP+ oxidoreductase (rxn05364_c), EC 1.1.1.0
   NADPH + H+ + 6-methyl-3-oxo-octanoyl-ACP -> NADP + 6-methyl-3-hydroxy-octanoyl-ACP  (cytosol)

128. 6-methyl-3-hydroxy-octanoyl-ACP hydro-lyase (rxn05365_c), EC 4.2.1.0
   6-methyl-3-hydroxy-octanoyl-ACP -> H2O + 6-methyl-trans-oct-2-enoyl-ACP  (cytosol)

129. 6-methyl-trans-oct-2-enoyl-ACP:NAD+ oxidoreductase (A-specific) (rxn05434_c), EC 1.3.1.0
   NADH + H+ + 6-methyl-trans-oct-2-enoyl-ACP -> NAD + 6-methyl-octanoyl-ACP  (cytosol)
   Genes: 314315_._12_._peg_._800